Model Exported from COBRA Toolbox (emilpaulitz/PCM): MetaCyc:1,4-dihydroxy-2-naphthoate biosynthesis II (plants)
Organism: Arabidopsis thaliana
6 reactions and 5 genes.

1. 4-(2-carboxyphenyl)-4-oxobutanoyl-CoA dehydratase (cyclizing), EC 4.1.3.36
   2-Succinylbenzoyl-CoA → H2O, water + 1,4-Dihydroxy-2-naphthoyl-CoA  (chloroplast)
   Genes: GRMZM2G060156_T01.CDS or GRMZM2G060156_T02.CDS
   Note: Evidence and GPR from Uniprot or BRENDA

2. 1,4-dihydroxy-2-naphthoyl-CoA hydrolase, EC 3.1.2.28
   H2O, water + 1,4-Dihydroxy-2-naphthoyl-CoA ⇌ CoA + 4 H+, proton + 1,4-Dihydroxy-2-naphthoate  (chloroplast)
   Genes: unknown gene

3. chorismate hydroxymutase, EC 5.4.4.2
   2 H+, proton + Chorismate ⇌ Isochorismate  (chloroplast)
   Genes: ICS2 [At1g18870] or EDS16 [At1g74710]

4. 2-succinyl-5-enolpyruvyl-6-hydroxy-3-cyclohexene-1-carboxylate synthase, EC 2.2.1.9
   alpha-Ketoglutarate, 2-Oxoglutarate + 2 H+, proton + Isochorismate → CO2, carbon dioxide + 2-Succinyl-5-enolpyruvyl-6-hydroxy-3-cyclohexene-1-carboxylate  (chloroplast)
   Genes: At1g68890/At1g68900
   Note: Imported from aragem model, gpr from Uniprot

5. 2-succinyl-6-hydroxy-2,4-cyclohexadiene-1-carboxylate synthase, EC 4.2.99.20
   2-Succinyl-5-enolpyruvyl-6-hydroxy-3-cyclohexene-1-carboxylate → Pyruvate + H+, proton + (1R,6R)-6-Hydroxy-2-succinylcyclohexa-2,4-diene-1-carboxylate  (chloroplast)
   Genes: At1g68890/At1g68900
   Note: Imported from aragem model, gpr from Uniprot

6. (1R,6R)-6-hydroxy-2-succinylcyclohexa-2,4-diene-1-carboxylate hydrolyase (2-succinylbenzoate-forming), EC 4.2.1.113
   (1R,6R)-6-Hydroxy-2-succinylcyclohexa-2,4-diene-1-carboxylate → H2O, water + 2-Succinylbenzoate  (chloroplast)
   Genes: At1g68890/At1g68900
   Note: Imported from aragem model, gpr from Uniprot

Genes: ICS2, EDS16, At1g68890/At1g68900, GRMZM2G060156_T01.CDS, GRMZM2G060156_T02.CDS